One subsystem of SRR9220400.asm1 (Gibbons-Lab/2021_microbiome_course_data), a genome-scale metabolic model of an organism or community that the file does not name: 87 reactions and 28 genes.
The model file names no subsystems; reactions are grouped by the subsystem or pathway that their identifiers have in BiGG, VMH, KEGG or MetaCyc, so a group may be only a fragment of its pathway.

- 1,4-alpha-D-glucan [extracellular space] -> 1,4-alpha-D-glucan [periplasm]. 1,4-alpha-D-glucan transport via diffusion (extracellular to periplasm) irreversible (EC 2.4.1.161), encoded by k141_132_163.
- 2,5-diketo-D-gluconate [extracellular space] <-> 2,5-diketo-D-gluconate [periplasm]. 2 5 diketo D gluconate transport via diffusion  extracellular to periplasm, no gene assigned.
- 3-Methylbutanoic acid [extracellular space] <-> 3-Methylbutanoic acid [periplasm]. 3-methylbutanoic acid transport via diffusion (extracellular to periplasm), no gene assigned.
- 3-Oxoadipate [extracellular space] <-> 3-Oxoadipate [periplasm]. 3OXOADPt LPAREN ex RPAREN, no gene assigned.
- 4-aminobenzoyl-glutamate [extracellular space] <-> 4-aminobenzoyl-glutamate [periplasm]. P-aminobenzoyl glutamate transport via diffusion (extracellular to periplasm), encoded by k141_103_147 or k141_184_58 or k141_23_34 or k141_26_85.
- 6 acetylthiohexanoic acid [extracellular space] -> 6 acetylthiohexanoic acid [periplasm]. 6 acetylthiohexanoic acid transport via diffusion  extracellular to periplasm, no gene assigned.
- N-Acetylneuraminate [extracellular space] <-> N-Acetylneuraminate [periplasm]. N-acetylneuraminate transport via diffusion (extracellular to periplasm), encoded by k141_103_147 or k141_139_61 or k141_23_34.
- Adenosine [extracellular space] <-> Adenosine [periplasm]. Adenosine transport via diffusion (extracellular to periplasm), encoded by k141_154_83.
- (2R,4S)-2-methyl-2,3,3,4-tetrahydroxytetrahydrofuran [extracellular space] <-> (2R,4S)-2-methyl-2,3,3,4-tetrahydroxytetrahydrofuran [periplasm]. Ai2 transport, outer membrane, encoded by k141_103_147 or k141_184_58 or k141_23_34 or k141_26_85.
- L alaninylhistidine [extracellular space] <-> L alaninylhistidine [periplasm]. L Alaninylhistidine transport via diffusion  extracellular to periplasm, no gene assigned.
- L alaninylleucine [extracellular space] <-> L alaninylleucine [periplasm]. L Alaninylleucine transport via diffusion  extracellular to periplasm, no gene assigned.
- L alaninylthreonine [extracellular space] <-> L alaninylthreonine [periplasm]. L Alaninylthreonine transport via diffusion  extracellular to periplasm, no gene assigned.
- L alaninyltryptophan [extracellular space] <-> L alaninyltryptophan [periplasm]. L Alaninyltryptophan transport via diffusion  extracellular to periplasm, no gene assigned.
- Ampicillin [extracellular space] <-> Ampicillin [periplasm]. Ampicilin transport  extracellular, no gene assigned.
- Arsenate [extracellular space] <-> Arsenate [periplasm]. Arsenate transporter (extracellular to periplasm), no gene assigned.
- Benzoate [extracellular space] <-> Benzoate [periplasm]. Benzoate transport via diffusion (extracellular to periplasm), no gene assigned.
- L-Carnosine [extracellular space] <-> L-Carnosine [periplasm]. L Carnosine transport via diffusion  extracellular to periplasm, no gene assigned.
- Chloramphenicol [periplasm] + H+ [periplasm] -> Chloramphenicol [extracellular space] + H+ [cytosol]. Chloramphenicol transport via TolC system, encoded by (k141_115_39 and k141_154_31 and k141_177_28) or (k141_145_12 and k141_154_31 and k141_154_32) or (k141_154_31 and k141_154_32 and k141_177_28) or (k141_177_176 and k141_177_177 and k141_177_178).
- Carbon monoxide [extracellular space] <-> Carbon monoxide [periplasm]. Co transport via diffusion (extracellular to periplasm), spontaneous (no gene).
- Coprogen [extracellular space] + H+ [periplasm] -> Coprogen [periplasm] + H+ [cytosol]. Coprogen transport via ton system (extracellular), encoded by (k141_16_7 and k141_177_1 and k141_177_2) or (k141_16_7 and k141_177_1 and k141_177_2 and k141_70_7).
- Creatine cytosol [extracellular space] <-> Creatine cytosol [periplasm]. Creatine transport via diffusion  extracellular to periplasm, no gene assigned.
- Copper [extracellular space] + H+ [periplasm] -> Copper [periplasm] + H+ [cytosol]. Cupper transport via ton system  extracellular, encoded by k141_177_1 and k141_177_2.
- Deoxyadenosine [extracellular space] <-> Deoxyadenosine [periplasm]. Deoxyadenosine transport via diffusion (extracellular to periplasm), encoded by k141_154_83.
- Deoxycytidine [extracellular space] <-> Deoxycytidine [periplasm]. Deoxycytidine transport via diffusion (extracellular to periplasm), encoded by k141_154_83.
- Dodecanoate (n-C12:0) [extracellular space] -> Dodecanoate (n-C12:0) [periplasm]. Fatty acid (dodecanoate) transport via facilitated irreversible diffusion (extracellular to periplasm), encoded by k141_115_132.
- D-Ornithine [extracellular space] <-> D-Ornithine [periplasm]. D ornithine transport via diffusion  extracellular to periplasm, no gene assigned.
- Doxorubicin [periplasm] + H+ [periplasm] -> Doxorubicin [extracellular space] + H+ [cytosol]. Doxorubicin transport via TolC system, encoded by (k141_115_39 and k141_154_31 and k141_177_28) or (k141_154_31 and k141_154_32 and k141_177_28).
- Deoxyuridine [extracellular space] <-> Deoxyuridine [periplasm]. Deoxyuridine transport via diffusion (extracellular to periplasm), encoded by k141_154_83.
- D Valine [extracellular space] <-> D Valine [periplasm]. D valine transport via diffusion  extracellular to periplasm, no gene assigned.
- FAD [periplasm] <-> FAD [extracellular space]. FAD transport, outer membrane, encoded by k141_103_147 or k141_184_58 or k141_23_34 or k141_26_85.
- Fe(III)dicitrate [extracellular space] + H+ [periplasm] -> Fe(III)dicitrate [periplasm] + H+ [cytosol]. Ferric-dicitrate transport via ton system (extracellular), encoded by (k141_177_1 and k141_177_2 and k141_40_9) or (k141_16_7 and k141_177_1 and k141_177_2 and k141_40_9) or (k141_16_7 and k141_177_1 and k141_177_2 and k141_71_136).
- Ferric 2,3-dihydroxybenzoylserine [extracellular space] + H+ [periplasm] -> Ferric 2,3-dihydroxybenzoylserine [periplasm] + H+ [cytosol]. Ferric 2,3-dihydroxybenzoylserine transport via ton system (extracellular), encoded by (k141_16_7 and k141_177_1 and k141_177_2) or (k141_103_88 and k141_16_7 and k141_177_1 and k141_177_2) or (k141_152_1 and k141_16_7 and k141_177_1 and k141_177_2) or (k141_16_7 and k141_177_1 and k141_177_2 and k141_51_1).
- Fe(III)hydroxamate [extracellular space] + H+ [periplasm] -> Fe(III)hydroxamate [periplasm] + H+ [cytosol]. Fe(III)hydroxamine transport via ton system (extracellular), encoded by (k141_16_7 and k141_177_1 and k141_177_2) or (k141_139_313 and k141_16_7 and k141_177_1 and k141_177_2).
- Fe-enterobactin [extracellular space] + H+ [periplasm] -> Fe-enterobactin [periplasm] + H+ [cytosol]. Fe-enterobactin transport via ton system (extracellular), encoded by (k141_16_7 and k141_177_1 and k141_177_2) or (k141_177_1 and k141_177_2 and k141_82_2) or (k141_16_7 and k141_177_1 and k141_177_2 and k141_82_2).
- Generic ferrioxamine-Fe-III [extracellular space] + H+ [periplasm] -> Generic ferrioxamine-Fe-III [periplasm] + H+ [cytosol]. Ferroxamine transport via ton system (extracellular), encoded by (k141_139_313 and k141_177_1 and k141_177_2) or (k141_16_7 and k141_177_1 and k141_177_2) or (k141_139_313 and k141_16_7 and k141_177_1 and k141_177_2).
- FMN C17H19N4O9P [periplasm] <-> FMN C17H19N4O9P [extracellular space]. FMN transport, outer membrane, encoded by k141_103_147 or k141_184_58 or k141_23_34 or k141_26_85.
- Fusidic acid [periplasm] + H+ [periplasm] -> Fusidic acid [extracellular space] + H+ [cytosol]. Fusidic acid transport via TolC system, encoded by (k141_115_39 and k141_154_31 and k141_177_28) or (k141_154_31 and k141_154_32 and k141_177_28).
- L glycinylglutamine [extracellular space] <-> L glycinylglutamine [periplasm]. L Glycinylglutamine transport via diffusion  extracellular to periplasm, no gene assigned.
- L glycinylglutamate [extracellular space] <-> L glycinylglutamate [periplasm]. L Histidinylglycine transport via diffusion  extracellular to periplasm, no gene assigned.
- Glycylglycine [extracellular space] <-> Glycylglycine [periplasm]. L Glycinylglycine transport via diffusion  extracellular to periplasm, no gene assigned.
- L Glycinylmethionine [extracellular space] <-> L Glycinylmethionine [periplasm]. L Glycinylmethionine transport via diffusion  extracellular to periplasm, no gene assigned.
- Glycylphenylalanine [extracellular space] <-> Glycylphenylalanine [periplasm]. L GlyPhe transport via diffusion  extracellular to periplasm, no gene assigned.
- L glycinylserine [extracellular space] <-> L glycinylserine [periplasm]. L Glycinylserine transport via diffusion  extracellular to periplasm, no gene assigned.
- Guanine [extracellular space] <-> Guanine [periplasm]. Guanine transport via diffusion (extracellular to periplasm), encoded by k141_154_83.
- 3 Hydroxy 4 acetylthiobutanoic acid [periplasm] <-> 3 Hydroxy 4 acetylthiobutanoic acid [extracellular space]. S 3 Hydroxyacetylthio acid transport diffusion C40  extracellularperiplasm, no gene assigned.
- Hexadecanoate (n-C16:0) [extracellular space] -> Hexadecanoate (n-C16:0) [periplasm]. Hexadecanoate transport via facilitated irreversible diffusion (extracellular to periplasm), encoded by k141_115_132.
- Hexadecenoate (n-C16:1) [extracellular space] -> Hexadecenoate (n-C16:1) [periplasm]. Hexadecenoate transport via facilitated irreversible diffusion (extracellular to periplasm), encoded by k141_115_132.
- L histidinylglycine [extracellular space] <-> L histidinylglycine [periplasm]. L Histidinylglycine transport via diffusion  extracellular to periplasm, no gene assigned.
- L histidinylhistidine [extracellular space] <-> L histidinylhistidine [periplasm]. L Histidinylhistidine transport via diffusion  extracellular to periplasm, no gene assigned.
- 4-Hydroxyphenylacetate [extracellular space] <-> 4-Hydroxyphenylacetate [periplasm]. 4-hydroxyphenylacetate transport via diffusion (extracellular to periplasm), encoded by k141_103_147 or k141_184_58 or k141_23_34 or k141_26_85.
- Heptanoate [extracellular space] -> Heptanoate [periplasm]. Heptanoate transport via diffusion  extracellular to periplasm, no gene assigned.
- Indole 3 acetate [periplasm] <-> Indole 3 acetate [extracellular space]. Indole 3 acetate transport  exterior, no gene assigned.
- Inosine [extracellular space] <-> Inosine [periplasm]. Inosine transport via diffusion (extracellular to periplasm), encoded by k141_154_83.
- Leucylleucine [extracellular space] <-> Leucylleucine [periplasm]. Leucylleucine transport via diffusion  extracellular to periplasm, no gene assigned.
- Linoleic acid (all cis C18:2) n-6 [extracellular space] -> Linoleic acid (all cis C18:2) n-6 [periplasm]. Linoleic acid  n C182  transport periplasm, no gene assigned.
- Maltohexaose [extracellular space] -> Maltohexaose [periplasm]. Maltohexaose transport via diffusion (extracellular to periplasm) irreversible, encoded by k141_132_163.
- Maltopentaose [extracellular space] -> Maltopentaose [periplasm]. MaltopentaoseMaltotriose transport via diffusion (extracellular to periplasm) irreversible, encoded by k141_132_163.
- Maltotriose [extracellular space] -> Maltotriose [periplasm]. Maltotriose transport via diffusion (extracellular to periplasm) irreversible, encoded by k141_132_163.
- Maltotetraose [extracellular space] -> Maltotetraose [periplasm]. MaltotetraoseMaltotriose transport via diffusion (extracellular to periplasm) irreversible, encoded by k141_132_163.
- Maltose [extracellular space] -> Maltose [periplasm]. MaltoseMaltotriose transport via diffusion (extracellular to periplasm) irreversible, encoded by k141_132_163.
- 1-O-methyl-Beta-D-glucuronate [extracellular space] <-> 1-O-methyl-Beta-D-glucuronate [periplasm]. 1-O-methyl-Beta-D-glucuronate via diffusion (extracellular), encoded by k141_103_147 or k141_184_58 or k141_23_34 or k141_26_85.
- Myo-Inositol hexakisphosphate [extracellular space] -> Myo-Inositol hexakisphosphate [periplasm]. Myo-inositol phosphate transport via diffusion (extracellular to periplasm), no gene assigned.
- M-Xylene [extracellular space] <-> M-Xylene [periplasm]. M xylene  outer membrane porin transport, no gene assigned.
- Nonanoate [extracellular space] -> Nonanoate [periplasm]. Nonanoate transport via diffusion  extracellular to periplasm, no gene assigned.
- Octadecanoate (n-C18:0) [extracellular space] -> Octadecanoate (n-C18:0) [periplasm]. Octadecanoate transport via facilitated irreversible diffusion (extracellular to periplasm), encoded by k141_115_132.
- Octadecenoate (n-C18:1) [extracellular space] -> Octadecenoate (n-C18:1) [periplasm]. Octadecenoate (n-C18:1) transport via facilitated irreversible diffusion (extracellular to periplasm), encoded by k141_115_132.
- Pentanesulfonate [extracellular space] <-> Pentanesulfonate [periplasm]. Pentasulfonate transport via diffusion  extracellular to periplasm, no gene assigned.
- 10 Phenyldecanoic acid [extracellular space] -> 10 Phenyldecanoic acid [periplasm]. 1  Phenyldecanoic acid transport via diffusion  extracellular to periplasm, no gene assigned.
- 7 Phenylheptanoic acid [extracellular space] -> 7 Phenylheptanoic acid [periplasm]. 7 Phenylheptanoic acid transport via diffusion  extracellular to periplasm, no gene assigned.
- 6 Phenylhexanoic acid [extracellular space] -> 6 Phenylhexanoic acid [periplasm]. 6 Phenylhexanoic transport via diffusion  extracellular to periplasm, no gene assigned.
- H+ [periplasm] + Protoheme [extracellular space] -> H+ [cytosol] + Protoheme [periplasm]. Heme ton dependend transport system  extracellular to periplasm, encoded by k141_177_1 and k141_177_2 and k141_41_19.
- 9 Phenylnonanoic acid [extracellular space] -> 9 Phenylnonanoic acid [periplasm]. 9 Phenylnonanoic acid transport via diffusion  extracellular to periplasm, no gene assigned.
- 8 Phenyloctanoic acid [extracellular space] -> 8 Phenyloctanoic acid [periplasm]. 8 Phenyloctanoic acid transport via diffusion  extracellular to periplasm, no gene assigned.
- 5 phenylvaleric acid [extracellular space] -> 5 phenylvaleric acid [periplasm]. 5 Phenylvaleric acid transport via diffusion  extracellular to periplasm, no gene assigned.
- Pentanoate [extracellular space] <-> Pentanoate [periplasm]. Pentanoate transport via diffusion (extracellular to periplasm), no gene assigned.
- Petroselaidic acid [extracellular space] -> Petroselaidic acid [periplasm]. 6E  Octadec 6 enoic acid transport via facilitated irreversible diffusion  extracellular to periplasm, no gene assigned.
- P-methyltoluene [extracellular space] <-> P-methyltoluene [periplasm]. P xylene  outer membrane porin transport, no gene assigned.
- H+ [periplasm] + Salmochelin-S4-Fe-III [extracellular space] -> H+ [cytosol] + Salmochelin-S4-Fe-III [periplasm]. Salmochelin S4 Fe III transport via ton system extracellular, encoded by (k141_103_88 and k141_16_7 and k141_177_1 and k141_177_2) or (k141_16_7 and k141_177_1 and k141_177_2 and k141_82_2).
- H+ [periplasm] + Siroheme [extracellular space] -> H+ [cytosol] + Siroheme [periplasm]. Siroheme ton dependend transport system  extracellular to periplasm, encoded by k141_177_1 and k141_177_2 and k141_41_19.
- 2 4 6 Trinitrotoluene [extracellular space] -> 2 4 6 Trinitrotoluene [periplasm]. Trinitrotoluene transport via diffusion  extracellular to periplasm  irreversible, no gene assigned.
- Tetradecanoate (n-C14:0) [extracellular space] -> Tetradecanoate (n-C14:0) [periplasm]. Tetradecanoate transport via facilitated irreversible diffusion (extracellular to periplasm), encoded by k141_115_132.
- Tetradecenoate (n-C14:1) [extracellular space] -> Tetradecenoate (n-C14:1) [periplasm]. Tetradecenoate transport via facilitated irreversible diffusion (extracellular to periplasm), encoded by k141_115_132.
- H+ [periplasm] + Tetracycline [periplasm] -> H+ [cytosol] + Tetracycline [extracellular space]. Tetracycline transport via TolC system, encoded by (k141_115_39 and k141_154_31 and k141_177_28) or (k141_145_12 and k141_154_31 and k141_154_32) or (k141_154_31 and k141_154_32 and k141_177_28) or (k141_177_176 and k141_177_177 and k141_177_178).
- Uridine [extracellular space] <-> Uridine [periplasm]. Uridine transport via diffusion (extracellular to periplasm), encoded by k141_154_83.
- Vaccenic acid [extracellular space] -> Vaccenic acid [periplasm]. Vacenic acid  transport via  extracellular to periplasm, no gene assigned.
- Novobiocin [extracellular space] <-> Novobiocin [periplasm]. Novobiocin transport via diffusion (extracellular to periplasm), spontaneous (no gene).
- H+ [periplasm] + Novobiocin [periplasm] -> H+ [cytosol] + Novobiocin [extracellular space]. Novobiocin transport via TolC system, encoded by (k141_115_39 and k141_154_31 and k141_177_28) or (k141_154_31 and k141_154_32 and k141_177_28).

Subsystem: Transport, Outer Membrane